AGORA2 Salmonella enterica subsp enterica serovar Schwarzengrund str CVM19633: Fructose and mannose metabolism
Organism: Salmonella enterica subsp enterica serovar Schwarzengrund str CVM19633
28 reactions and 58 genes.

1. alpha-D-mannosyl-3-phosphoglycerate phosphohydrolase
   2-(alpha-D-Mannosyl)-3-phosphoglycerate + H2O <=> H+ + 2(alpha-D-Mannosyl)-D-glycerate + phosphate  (cytosol)
   Genes: WP_001748281.1

2. ATP:erythritol 4-phosphotransferase
   ATP + Erythritol <=> ADP + D-Erythritol 4-phosphate  (cytosol)
   Genes: WP_000136809.1 or SESB_RS13715

3. Fructose-2, 6-Bisphosphate 2-Phosphatase, EC 3.1.3.46
   beta-D-fructofuranose 2,6-bisphosphate(4-) + H2O => D-Fructose 6-phosphate + phosphate  (cytosol)
   Genes: SESB_RS01050 or SESB_RS13805 or SESB_RS19450

4. ADP:D-fructose-6-phosphate 1-phosphotransferase
   ADP + D-Fructose 6-phosphate <=> AMP + D-Fructose 1,6-bisphosphate + H+  (cytosol)
   Genes: WP_000844733.1 or SESB_RS03810 or WP_001520529.1 or WP_000350272.1 or SESB_RS20560 or SESB_RS22265

5. mannitol-1-phosphate 5-dehydrogenase, EC 1.1.1.17
   D-Mannitol 1-phosphate + NAD+ <=> D-Fructose 6-phosphate + H+ + NADH  (cytosol)
   Genes: (WP_031233063.1 or SESB_RS03270) or (WP_031233063.1 or SESB_RS03270)

6. Mannose-6-Phosphate Isomerase, EC 5.3.1.8
   D-Mannose 6-phosphate <=> D-Fructose 6-phosphate  (cytosol)
   Genes: SESB_RS07415 or WP_001170621.1 or SESB_RS07290 or SESB_RS13640 or SESB_RS24740 or SESB_RS04315

7. sorbitol-6-phosphate dehydrogenase, EC 1.1.1.140
   NAD+ + D-Sorbitol 6-phosphate <=> D-Fructose 6-phosphate + H+ + NADH  (cytosol)
   Genes: SESB_RS05670 or SESB_RS05670

8. L-fucose isomerase, EC 5.3.1.25
   L-fucose <=> L-fuculose  (cytosol)
   Genes: SESB_RS06365 or WP_000724123.1

9. L-fuculokinase, EC 2.7.1.51
   ATP + L-fuculose => ADP + L-Fuculose 1-phosphate + H+  (cytosol)
   Genes: SESB_RS06370 or WP_000806777.1

10. L-fuculose 1-phosphate aldolase, EC 4.1.2.17
   L-Fuculose 1-phosphate <=> Dihydroxyacetone phosphate + (S)-lactaldehyde  (cytosol)
   Genes: SESB_RS06355 or SESB_RS14765

11. D-Fructose 1-Phosphate D-Glyceraldehyde-3-Phosphate-Lyase, EC 4.1.2.13
   D-Fructose 1-phosphate <=> Dihydroxyacetone phosphate + D-Glyceraldehyde  (cytosol)
   Genes: SESB_RS06825

12. Rhamnulose-1-phosphate aldolase, EC 4.1.2.19
   L-Rhamnulose 1-phosphate <=> Dihydroxyacetone phosphate + (S)-lactaldehyde  (cytosol)
   Genes: WP_001179696.1 or SESB_RS13510

13. Triokinase, EC 2.7.1.28
   ATP + D-Glyceraldehyde => ADP + Glyceraldehyde 3-phosphate + H+  (cytosol)
   Genes: SESB_RS06285 or WP_000706377.1 or WP_000706486.1 or SESB_RS15870

14. Fucokinase, EC 2.7.1.52
   ATP + L-fucose => ADP + L-Fucose 1-phosphate + H+  (cytosol)
   Genes: WP_000091249.1 or SESB_RS07910

15. Hexokinase (D-Mannose:ATP), EC 2.7.1.1, 2.7.1.7
   ATP + D-Mannose => ADP + H+ + D-Mannose 6-phosphate  (cytosol)

16. Phosphomannomutase, EC 5.4.2.8
   D-Mannose 1-phosphate <=> D-Mannose 6-phosphate  (cytosol)
   Genes: SESB_RS07285 or WP_001103637.1 or SESB_RS07410

17. Mannose-1-Phosphate Guanylyltransferase (GDP), EC 2.7.7.22
   GDP + H+ + D-Mannose 1-phosphate => GDP-alpha-D-mannose(2-) + phosphate  (cytosol)
   Genes: (SESB_RS07290 or SESB_RS07415) or (SESB_RS07415 or SESB_RS07290)

18. GDP-D-Mannose Dehydratase, EC 4.2.1.47
   GDP-alpha-D-mannose(2-) => GDP-4-dehydro-6-deoxy-alpha-D-mannose(2-) + H2O  (cytosol)
   Genes: SESB_RS07435 or WP_000048160.1

19. GDP-L-Fucose Synthase, EC 1.1.1.271
   GDP-4-dehydro-6-deoxy-alpha-D-mannose(2-) + H+ + NADPH => GDP-L-fucose(2-) + NADP+  (cytosol)
   Genes: SESB_RS07430

20. Alpha-galactosidase (EC 3.2.1.22)
   H2O + mannotriose (beta-1,4) <=> D-Galactose + Melibiose  (cytosol)
   Genes: SESB_RS10665

21. L-rhamnose isomerase, EC 5.3.1.14
   L-Rhamnose <=> L-Rhamnulose  (cytosol)
   Genes: (WP_000211472.1 or SESB_RS13515) or (WP_000211472.1 or SESB_RS13515)

22. rhamnulokinase, EC 2.7.1.5
   ATP + L-Rhamnulose => ADP + H+ + L-Rhamnulose 1-phosphate  (cytosol)
   Genes: SESB_RS13520 or WP_000143973.1

23. D-Sorbitol Dehydrogenase (D-Fructose Producing), EC 1.1.1.14, 1.1.1.15
   NAD+ + D-glucitol => D-Fructose + H+ + NADH  (cytosol)

24. Hexokinase (D-Fructose:ATP), EC 2.7.1.1, 2.7.1.4
   ATP + D-Fructose => ADP + D-Fructose 6-phosphate + H+  (cytosol)
   Genes: WP_001219270.1 or SESB_RS13620

25. Ketohexokinase, EC 2.7.1.3
   ATP + D-Fructose => ADP + D-Fructose 1-phosphate + H+  (cytosol)
   Genes: SESB_RS23045

26. xylose isomerase, EC 5.3.1.5
   D-glucose <=> D-Fructose  (cytosol)
   Genes: (SESB_RS03135 or WP_001149561.1) or (WP_000790032.1 or SESB_RS20860)

27. salicylaldehyde:NAD+ oxidoreductase
   H2O + NAD+ + Salicylaldehyde <=> 2 H+ + NADH + Salicylic acid, o-Hydroxybenzoic acid  (cytosol)
   Genes: WP_001289141.1 or WP_000799940.1 or SESB_RS02550

28. L-sorbose 1-phosphate reductase, EC 1.1.1.-
   NADPH + L-Sorbose 1-phosphate <=> NADP+ + D-Sorbitol 6-phosphate  (cytosol)
   Genes: WP_000853168.1

Genes: WP_000844733.1, SESB_RS03810, WP_001520529.1, WP_000350272.1, SESB_RS20560, SESB_RS22265, WP_001748281.1, WP_000136809.1, SESB_RS13715, SESB_RS06825, SESB_RS01050, SESB_RS13805, SESB_RS19450, SESB_RS06365, WP_000724123.1, SESB_RS06370, WP_000806777.1, SESB_RS06355, SESB_RS14765, WP_000091249.1, SESB_RS07910, SESB_RS07430, SESB_RS07435, WP_000048160.1, WP_001219270.1, SESB_RS13620, SESB_RS23045, WP_031233063.1, SESB_RS03270, SESB_RS07290, SESB_RS07415, WP_001170621.1, SESB_RS13640, SESB_RS24740, SESB_RS04315, SESB_RS10665, SESB_RS07285, WP_001103637.1, SESB_RS07410, WP_000211472.1, SESB_RS13515, SESB_RS13520, WP_000143973.1, WP_001179696.1, SESB_RS13510, SESB_RS05670, WP_001289141.1, WP_000799940.1, SESB_RS02550, WP_000853168.1, SESB_RS06285, WP_000706377.1, WP_000706486.1, SESB_RS15870, SESB_RS03135, WP_001149561.1, WP_000790032.1, SESB_RS20860